Fatty acid degradation in Yarrowia lipolytica CLIB122
Subsystem of blankName (bioengtaltech/eciYali5-GEM), a genome-scale metabolic model of Yarrowia lipolytica CLIB122. It holds 127 reactions and 18 genes.

reaction | equation | compartment | EC | gene rule | PMID
acetyl-CoA C-acyltransferase (palmitoyl-CoA) | 3-oxooctadecanoyl-CoA [peroxisome] + CoA [peroxisome] + 0.808164 prot_Q05493 [cytoplasm] => acetyl-CoA [peroxisome] + palmitoyl-CoA [peroxisome] | several | - | YALI0E18568g | -
acyl-CoA oxidase (hexadecanoyl-CoA) | palmitoyl-CoA [peroxisome] + oxygen [peroxisome] + 0.277813 prot_O74936 [cytoplasm] => hydrogen peroxide [peroxisome] + hexadec-2-enoyl-CoA [peroxisome] | several | - | YALI0D24750g | -
acyl-CoA oxidase (decanoyl-CoA) | decanoyl-CoA [peroxisome] + oxygen [peroxisome] + 1.16639 prot_O74936 [cytoplasm] => hydrogen peroxide [peroxisome] + trans-dec-2-enoyl-CoA [peroxisome] | several | - | YALI0D24750g | -
acyl-CoA oxidase (dodecanoyl-CoA) | lauroyl-CoA [peroxisome] + oxygen [peroxisome] + 1.19967 prot_O74936 [cytoplasm] => hydrogen peroxide [peroxisome] + trans-dodec-2-enoyl-CoA [peroxisome] | several | - | YALI0D24750g | -
acyl-CoA oxidase (hexacosanoyl-CoA) | oxygen [peroxisome] + hexacosanoyl-CoA [peroxisome] + 1.37745 prot_O74936 [cytoplasm] => hydrogen peroxide [peroxisome] + trans-hexacos-2-enoyl-CoA [peroxisome] | several | - | YALI0D24750g | -
acyl-CoA oxidase (tetradecanoyl-CoA) | myristoyl-CoA [peroxisome] + oxygen [peroxisome] + 1.23056 prot_O74936 [cytoplasm] => hydrogen peroxide [peroxisome] + trans-tetradec-2-enoyl-CoA [peroxisome] | several | - | YALI0D24750g | -
fatty-acyl-CoA synthase (n-C16:0CoA) | 21 H+_p+1 + 7 malonyl-CoA + 14 NADPH + acetyl-CoA + 6.42353 prot_P34229 + 5.59487 prot_Q6CE16 => palmitoyl-CoA + 7 H2O + 14 NADP(+) + 7 CoA + 7 CO2 | cytoplasm | - | YALI0B15059g and YALI0B19382g | -
fatty-acyl-CoA synthase (n-C18:0CoA) | 24 H+_p+1 + 8 malonyl-CoA + 16 NADPH + acetyl-CoA + 6.42353 prot_P34229 + 5.59487 prot_Q6CE16 => stearoyl-CoA + 8 H2O + 16 NADP(+) + 8 CoA + 8 CO2 | cytoplasm | - | YALI0B15059g and YALI0B19382g | -
fatty-acid--CoA ligase (dodecanoate), ER membrane | ATP [endoplasmic reticulum membrane] + laurate [endoplasmic reticulum membrane] + CoA [endoplasmic reticulum membrane] + 0.824184 prot_Q6C8Q3 [cytoplasm] => lauroyl-CoA [endoplasmic reticulum membrane] + AMP [endoplasmic reticulum membrane] + diphosphate [endoplasmic reticulum membrane] | several | - | YALI0D17864g | -
fatty-acid--CoA ligase (tetradecanoate), ER membrane | ATP [endoplasmic reticulum membrane] + myristate [endoplasmic reticulum membrane] + CoA [endoplasmic reticulum membrane] + 0.824184 prot_Q6C8Q3 [cytoplasm] => myristoyl-CoA [endoplasmic reticulum membrane] + AMP [endoplasmic reticulum membrane] + diphosphate [endoplasmic reticulum membrane] | several | - | YALI0D17864g | -
fatty-acid--CoA ligase (hexadecanoate), ER membrane | ATP [endoplasmic reticulum membrane] + palmitate [endoplasmic reticulum membrane] + CoA [endoplasmic reticulum membrane] + 0.824184 prot_Q6C8Q3 [cytoplasm] => palmitoyl-CoA [endoplasmic reticulum membrane] + AMP [endoplasmic reticulum membrane] + diphosphate [endoplasmic reticulum membrane] | several | - | YALI0D17864g | -
fatty-acid--CoA ligase (hexadecenoate), ER membrane | ATP [endoplasmic reticulum membrane] + palmitoleate [endoplasmic reticulum membrane] + CoA [endoplasmic reticulum membrane] + 0.824184 prot_Q6C8Q3 [cytoplasm] => AMP [endoplasmic reticulum membrane] + palmitoleoyl-CoA [endoplasmic reticulum membrane] + diphosphate [endoplasmic reticulum membrane] | several | - | YALI0D17864g | -
fatty-acid--CoA ligase (octadecanoate), ER membrane | ATP [endoplasmic reticulum membrane] + stearate [endoplasmic reticulum membrane] + CoA [endoplasmic reticulum membrane] + 0.824184 prot_Q6C8Q3 [cytoplasm] => stearoyl-CoA [endoplasmic reticulum membrane] + AMP [endoplasmic reticulum membrane] + diphosphate [endoplasmic reticulum membrane] | several | - | YALI0D17864g | -
fatty-acid--CoA ligase (octadecenoate), ER membrane | ATP [endoplasmic reticulum membrane] + oleate [endoplasmic reticulum membrane] + CoA [endoplasmic reticulum membrane] + 0.824184 prot_Q6C8Q3 [cytoplasm] => AMP [endoplasmic reticulum membrane] + oleoyl-CoA [endoplasmic reticulum membrane] + diphosphate [endoplasmic reticulum membrane] | several | - | YALI0D17864g | -
fatty-acid--CoA ligase (dodecanoate), lipid particle | ATP [lipid particle] + laurate [lipid particle] + CoA [lipid particle] + 0.824184 prot_Q6C8Q3 [cytoplasm] => AMP [lipid particle] + lauroyl-CoA [lipid particle] + diphosphate [lipid particle] | several | - | YALI0D17864g | -
fatty-acid--CoA ligase (tetradecanoate), lipid particle | ATP [lipid particle] + myristate [lipid particle] + CoA [lipid particle] + 0.824184 prot_Q6C8Q3 [cytoplasm] => AMP [lipid particle] + myristoyl-CoA [lipid particle] + diphosphate [lipid particle] | several | - | YALI0D17864g | -
fatty-acid--CoA ligase (hexadecanoate), lipid particle | ATP [lipid particle] + palmitate [lipid particle] + CoA [lipid particle] + 0.824184 prot_Q6C8Q3 [cytoplasm] => AMP [lipid particle] + palmitoyl-CoA [lipid particle] + diphosphate [lipid particle] | several | - | YALI0D17864g | -
fatty-acid--CoA ligase (hexadecenoate), lipid particle | ATP [lipid particle] + palmitoleate [lipid particle] + CoA [lipid particle] + 0.824184 prot_Q6C8Q3 [cytoplasm] => AMP [lipid particle] + palmitoleoyl-CoA [lipid particle] + diphosphate [lipid particle] | several | - | YALI0D17864g | -
fatty-acid--CoA ligase (octadecanoate), lipid particle | ATP [lipid particle] + stearate [lipid particle] + CoA [lipid particle] + 0.824184 prot_Q6C8Q3 [cytoplasm] => AMP [lipid particle] + stearoyl-CoA [lipid particle] + diphosphate [lipid particle] | several | - | YALI0D17864g | -
fatty-acid--CoA ligase (octadecenoate), lipid particle | ATP [lipid particle] + oleate [lipid particle] + CoA [lipid particle] + 0.824184 prot_Q6C8Q3 [cytoplasm] => AMP [lipid particle] + oleoyl-CoA [lipid particle] + diphosphate [lipid particle] | several | - | YALI0D17864g | -
fatty-acid--CoA ligase (hexadecenoate), peroxisome | palmitoleate [peroxisome] + CoA [peroxisome] + ATP [peroxisome] + 15.7304 prot_Q6C5Q8 [cytoplasm] => palmitoleoyl-CoA [peroxisome] + AMP [peroxisome] + diphosphate [peroxisome] | several | - | YALI0E16016g | -
acyl-CoA oxidase (palmitoleoyl-CoA) | palmitoleoyl-CoA [peroxisome] + oxygen [peroxisome] + 2.32789 prot_O74935 [cytoplasm] => trans-2,cis-9-hexadecadienoyl-CoA [peroxisome] + hydrogen peroxide [peroxisome] | several | - | YALI0F10857g | -
2-enoyl-CoA hydratase (3-hydroxy-cis-hexadec-9-enoyl-CoA) | trans-2,cis-9-hexadecadienoyl-CoA [peroxisome] + H2O [peroxisome] + 0.375386 prot_F2Z6I5 [cytoplasm] => (R)-3-hydroxy-cis-hexadec-9-enoyl-CoA [peroxisome] | several | - | YALI0E15378g | -
3-hydroxyacyl-CoA dehydrogenase (3-oxo-cis-hexadec-9-enoyl-CoA) | NAD [peroxisome] + (R)-3-hydroxy-cis-hexadec-9-enoyl-CoA [peroxisome] + 0.375386 prot_F2Z6I5 [cytoplasm] => H+_p+1 [peroxisome] + NADH [peroxisome] + 3-oxo-cis-hexadec-9-enoyl-CoA [peroxisome] | several | - | YALI0E15378g | -
3-hydroxyacyl-CoA dehydrogenase (3-oxohexacosanoyl-CoA) (reversible) | H+_p+1 [peroxisome] + NADH [peroxisome] + 3-oxohexacosanoyl-CoA [peroxisome] + 1.8636 prot_F2Z6I5 [cytoplasm] => NAD [peroxisome] + (R)-3-hydroxyhexacosanoyl-CoA [peroxisome] | several | - | YALI0E15378g | -
3-hydroxyacyl-CoA dehydrogenase (3-oxohexacosanoyl-CoA) | NAD [peroxisome] + (R)-3-hydroxyhexacosanoyl-CoA [peroxisome] + 2.56365 prot_F2Z6I5 [cytoplasm] => H+_p+1 [peroxisome] + NADH [peroxisome] + 3-oxohexacosanoyl-CoA [peroxisome] | several | - | YALI0E15378g | -
2,4-dienoyl-CoA reductase (trans-2,trans-4-dodecadienoyl-CoA) | H+_p+1 [peroxisome] + trans-2,trans-4-dodecadienoyl-CoA [peroxisome] + NADPH [peroxisome] + 0.222468 prot_Q6CD80 [cytoplasm] => trans-dodec-3-enoyl-CoA [peroxisome] + NADP(+) [peroxisome] | several | - | YALI0C03003g | -
delta3,delta2-enoyl-CoA isomerase (trans-dodec-3-enoyl-CoA) | trans-dodec-3-enoyl-CoA [peroxisome] + 0.00182455 prot_Q6CF43 [cytoplasm] => trans-dodec-2-enoyl-CoA [peroxisome] | several | - | YALI0B10406g | -
2,4-dienoyl-CoA reductase (trans-2,trans-4-dodecadienoyl-CoA) | H+_p+1 [peroxisome] + trans-2,trans-4-dodecadienoyl-CoA [peroxisome] + NADPH [peroxisome] + 0.221501 prot_Q6CAL6 [cytoplasm] => trans-dodec-3-enoyl-CoA [peroxisome] + NADP(+) [peroxisome] | several | - | YALI0D01694g | -
2,4-dienoyl-CoA reductase (trans-2,trans-4-dodecadienoyl-CoA) | H+_p+1 [peroxisome] + trans-2,trans-4-dodecadienoyl-CoA [peroxisome] + NADPH [peroxisome] + 0.219026 prot_Q6C5X5 [cytoplasm] => trans-dodec-3-enoyl-CoA [peroxisome] + NADP(+) [peroxisome] | several | - | YALI0E14322g | -
2,4-dienoyl-CoA reductase (trans-2,trans-4-tetradecadienoyl-CoA) | H+_p+1 [peroxisome] + trans-2,trans-4-tetradecadienoyl-CoA [peroxisome] + NADPH [peroxisome] + 0.222468 prot_Q6CD80 [cytoplasm] => trans-tetradec-3-enoyl-CoA [peroxisome] + NADP(+) [peroxisome] | several | - | YALI0C03003g | -
delta3,delta2-enoyl-CoA isomerase (trans-tetradec-3-enoyl-CoA) | trans-tetradec-3-enoyl-CoA [peroxisome] + 0.00182455 prot_Q6CF43 [cytoplasm] => trans-tetradec-2-enoyl-CoA [peroxisome] | several | - | YALI0B10406g | -
2,4-dienoyl-CoA reductase (trans-2,trans-4-tetradecadienoyl-CoA) | H+_p+1 [peroxisome] + trans-2,trans-4-tetradecadienoyl-CoA [peroxisome] + NADPH [peroxisome] + 0.221501 prot_Q6CAL6 [cytoplasm] => trans-tetradec-3-enoyl-CoA [peroxisome] + NADP(+) [peroxisome] | several | - | YALI0D01694g | -
2,4-dienoyl-CoA reductase (trans-2,trans-4-tetradecadienoyl-CoA) | H+_p+1 [peroxisome] + trans-2,trans-4-tetradecadienoyl-CoA [peroxisome] + NADPH [peroxisome] + 0.219026 prot_Q6C5X5 [cytoplasm] => trans-tetradec-3-enoyl-CoA [peroxisome] + NADP(+) [peroxisome] | several | - | YALI0E14322g | -
acetyl-CoA C-acyltransferase (tetracosanoyl-CoA) | CoA [peroxisome] + 3-oxohexacosanoyl-CoA [peroxisome] + 1.86259 prot_Q05493 [cytoplasm] => acetyl-CoA [peroxisome] + tetracosanoyl-CoA [peroxisome] | several | - | YALI0E18568g | -
acyl-CoA oxidase (tetracosanoyl-CoA) | tetracosanoyl-CoA [peroxisome] + oxygen [peroxisome] + 2.40768 prot_O74935 [cytoplasm] => trans-tetracos-2-enoyl-CoA [peroxisome] + hydrogen peroxide [peroxisome] | several | - | YALI0F10857g | -
2-enoyl-CoA hydratase (3-hydroxytetracosanoyl-CoA) | trans-tetracos-2-enoyl-CoA [peroxisome] + H2O [peroxisome] + 0.375386 prot_F2Z6I5 [cytoplasm] => (R)-3-hydroxytetracosanoyl-CoA [peroxisome] | several | - | YALI0E15378g | -
3-hydroxyacyl-CoA dehydrogenase (3-oxotetracosanoyl-CoA) | NAD [peroxisome] + (R)-3-hydroxytetracosanoyl-CoA [peroxisome] + 2.52688 prot_F2Z6I5 [cytoplasm] => H+_p+1 [peroxisome] + NADH [peroxisome] + 3-oxotetracosanoyl-CoA [peroxisome] | several | - | YALI0E15378g | -
acetyl-CoA C-acyltransferase (docosanoyl-CoA) | 3-oxotetracosanoyl-CoA [peroxisome] + CoA [peroxisome] + 1.86259 prot_Q05493 [cytoplasm] => docosanoyl-CoA [peroxisome] + acetyl-CoA [peroxisome] | several | - | YALI0E18568g | -
acyl-CoA oxidase (docosanoyl-CoA) | docosanoyl-CoA [peroxisome] + oxygen [peroxisome] + 2.37506 prot_O74935 [cytoplasm] => trans-docos-2-enoyl-CoA [peroxisome] + hydrogen peroxide [peroxisome] | several | - | YALI0F10857g | -
2-enoyl-CoA hydratase (3-hydroxydocosanoyl-CoA) | trans-docos-2-enoyl-CoA [peroxisome] + H2O [peroxisome] + 2.85969 prot_F2Z6I5 [cytoplasm] => (R)-3-hydroxydocosanoyl-CoA [peroxisome] | several | - | YALI0E15378g | -
3-hydroxyacyl-CoA dehydrogenase (3-oxodocosanoyl-CoA) | NAD [peroxisome] + (R)-3-hydroxydocosanoyl-CoA [peroxisome] + 2.48774 prot_F2Z6I5 [cytoplasm] => H+_p+1 [peroxisome] + NADH [peroxisome] + 3-oxodocosanoyl-CoA [peroxisome] | several | - | YALI0E15378g | -
acetyl-CoA C-acyltransferase (icosanoyl-CoA) | 3-oxodocosanoyl-CoA [peroxisome] + CoA [peroxisome] + 1.86259 prot_Q05493 [cytoplasm] => icosanoyl-CoA [peroxisome] + acetyl-CoA [peroxisome] | several | - | YALI0E18568g | -
acyl-CoA oxidase (icosanoyl-CoA) | icosanoyl-CoA [peroxisome] + oxygen [peroxisome] + 2.3417 prot_O74935 [cytoplasm] => trans-icos-2-enoyl-CoA [peroxisome] + hydrogen peroxide [peroxisome] | several | - | YALI0F10857g | -
2-enoyl-CoA hydratase (3-hydroxyicosanoyl-CoA) | trans-icos-2-enoyl-CoA [peroxisome] + H2O [peroxisome] + 0.375386 prot_F2Z6I5 [cytoplasm] => (R)-3-hydroxyicosanoyl-CoA [peroxisome] | several | - | YALI0E15378g | -
3-hydroxyacyl-CoA dehydrogenase (3-oxoicosanoyl-CoA) | NAD [peroxisome] + (R)-3-hydroxyicosanoyl-CoA [peroxisome] + 2.44604 prot_F2Z6I5 [cytoplasm] => H+_p+1 [peroxisome] + NADH [peroxisome] + 3-oxoicosanoyl-CoA [peroxisome] | several | - | YALI0E15378g | -
acetyl-CoA C-acyltransferase (stearoyl-CoA) | 3-oxoicosanoyl-CoA [peroxisome] + CoA [peroxisome] + 1.86259 prot_Q05493 [cytoplasm] => acetyl-CoA [peroxisome] + stearoyl-CoA [peroxisome] | several | - | YALI0E18568g | -
acyl-CoA oxidase (octadecanoyl-CoA) | oxygen [peroxisome] + stearoyl-CoA [peroxisome] + 1.28613 prot_O74936 [cytoplasm] => hydrogen peroxide [peroxisome] + trans-octadec-2-enoyl-CoA [peroxisome] | several | - | YALI0D24750g | -
2-enoyl-CoA hydratase (3-hydroxyicosanoyl-CoA) | trans-icos-2-enoyl-CoA [peroxisome] + H2O [peroxisome] + 0.0586375 prot_Q6C203 [cytoplasm] => (R)-3-hydroxyicosanoyl-CoA [peroxisome] | several | - | YALI0F11935g | -
acyl-CoA oxidase (icosanoyl-CoA) | icosanoyl-CoA + oxygen => trans-icos-2-enoyl-CoA + hydrogen peroxide | peroxisome | - | YALI0D27654g | -
acyl-CoA oxidase (icosanoyl-CoA) | icosanoyl-CoA [peroxisome] + oxygen [peroxisome] + 2.40291 prot_F2Z630 [cytoplasm] => trans-icos-2-enoyl-CoA [peroxisome] + hydrogen peroxide [peroxisome] | several | - | YALI0C23859g | -
2-enoyl-CoA hydratase (3-hydroxydocosanoyl-CoA) | trans-docos-2-enoyl-CoA [peroxisome] + H2O [peroxisome] + 6.48121 prot_Q6C203 [cytoplasm] => (R)-3-hydroxydocosanoyl-CoA [peroxisome] | several | - | YALI0F11935g | -
acyl-CoA oxidase (docosanoyl-CoA) | docosanoyl-CoA + oxygen => trans-docos-2-enoyl-CoA + hydrogen peroxide | peroxisome | - | YALI0D27654g | -
acyl-CoA oxidase (docosanoyl-CoA) | docosanoyl-CoA [peroxisome] + oxygen [peroxisome] + 2.42403 prot_F2Z630 [cytoplasm] => trans-docos-2-enoyl-CoA [peroxisome] + hydrogen peroxide [peroxisome] | several | - | YALI0C23859g | -
2-enoyl-CoA hydratase (3-hydroxytetracosanoyl-CoA) | trans-tetracos-2-enoyl-CoA [peroxisome] + H2O [peroxisome] + 0.0586375 prot_Q6C203 [cytoplasm] => (R)-3-hydroxytetracosanoyl-CoA [peroxisome] | several | - | YALI0F11935g | -
acyl-CoA oxidase (tetracosanoyl-CoA) | tetracosanoyl-CoA + oxygen => trans-tetracos-2-enoyl-CoA + hydrogen peroxide | peroxisome | - | YALI0D27654g | -
acyl-CoA oxidase (tetracosanoyl-CoA) | tetracosanoyl-CoA [peroxisome] + oxygen [peroxisome] + 2.45445 prot_F2Z630 [cytoplasm] => trans-tetracos-2-enoyl-CoA [peroxisome] + hydrogen peroxide [peroxisome] | several | - | YALI0C23859g | -
acetyl-CoA C-acyltransferase (cis-tetradec-7-enoyl-CoA) | 3-oxo-cis-hexadec-9-enoyl-CoA [peroxisome] + CoA [peroxisome] + 1.86259 prot_Q05493 [cytoplasm] => cis-tetradec-7-enoyl-CoA [peroxisome] + acetyl-CoA [peroxisome] | several | - | YALI0E18568g | -
acyl-CoA oxidase (cis-tetradec-7-enoyl-CoA) | cis-tetradec-7-enoyl-CoA [peroxisome] + oxygen [peroxisome] + 2.54466 prot_O74935 [cytoplasm] => trans-2,cis-7-tetradecadienoyl-CoA [peroxisome] + hydrogen peroxide [peroxisome] | several | - | YALI0F10857g | -
2-enoyl-CoA hydratase (3-hydroxy-cis-tetradec-7-enoyl-CoA) | trans-2,cis-7-tetradecadienoyl-CoA [peroxisome] + H2O [peroxisome] + 0.375386 prot_F2Z6I5 [cytoplasm] => (R)-3-hydroxy-cis-tetradec-7-enoyl-CoA [peroxisome] | several | - | YALI0E15378g | -
3-hydroxyacyl-CoA dehydrogenase (3-oxo-cis-tetradec-7-enoyl-CoA) | NAD [peroxisome] + (R)-3-hydroxy-cis-tetradec-7-enoyl-CoA [peroxisome] + 0.375386 prot_F2Z6I5 [cytoplasm] => H+_p+1 [peroxisome] + NADH [peroxisome] + 3-oxo-cis-tetradec-7-enoyl-CoA [peroxisome] | several | - | YALI0E15378g | -
acetyl-CoA C-acyltransferase (cis-dodec-5-enoyl-CoA) | 3-oxo-cis-tetradec-7-enoyl-CoA [peroxisome] + CoA [peroxisome] + 1.86259 prot_Q05493 [cytoplasm] => cis-dodec-5-enoyl-CoA [peroxisome] + acetyl-CoA [peroxisome] | several | - | YALI0E18568g | -
acyl-CoA oxidase (cis-dodec-5-enoyl-CoA) | cis-dodec-5-enoyl-CoA [peroxisome] + oxygen [peroxisome] + 2.54466 prot_O74935 [cytoplasm] => trans-2,cis-5-dodecadienoyl-CoA [peroxisome] + hydrogen peroxide [peroxisome] | several | - | YALI0F10857g | -
2-enoyl-CoA hydratase (3-hydroxy-cis-dodec-5-enoyl-CoA) | trans-2,cis-5-dodecadienoyl-CoA [peroxisome] + H2O [peroxisome] + 0.375386 prot_F2Z6I5 [cytoplasm] => (R)-3-hydroxy-cis-dodec-5-enoyl-CoA [peroxisome] | several | - | YALI0E15378g | -
3-hydroxyacyl-CoA dehydrogenase (3-oxo-cis-dodec-5-enoyl-CoA) | NAD [peroxisome] + (R)-3-hydroxy-cis-dodec-5-enoyl-CoA [peroxisome] + 0.375386 prot_F2Z6I5 [cytoplasm] => H+_p+1 [peroxisome] + NADH [peroxisome] + 3-oxo-cis-dodec-5-enoyl-CoA [peroxisome] | several | - | YALI0E15378g | -
acetyl-CoA C-acyltransferase (cis-dec-3-enoyl-CoA) | 3-oxo-cis-dodec-5-enoyl-CoA [peroxisome] + CoA [peroxisome] + 1.86259 prot_Q05493 [cytoplasm] => cis-dec-3-enoyl-CoA [peroxisome] + acetyl-CoA [peroxisome] | several | - | YALI0E18568g | -
delta3,delta2-enoyl-CoA isomerase (cis-dec-3-enoyl-CoA) | cis-dec-3-enoyl-CoA [peroxisome] + 0.00182455 prot_Q6CF43 [cytoplasm] => trans-dec-2-enoyl-CoA [peroxisome] | several | - | YALI0B10406g | -
delta3,delta2-enoyl-CoA isomerase (trans-2,cis-5-dodecadienoyl-CoA) | trans-2,cis-5-dodecadienoyl-CoA [peroxisome] + 0.00182455 prot_Q6CF43 [cytoplasm] => trans-3,cis-5-dodecadienoyl-CoA [peroxisome] | several | - | YALI0B10406g | -
delta(3,5)-delta(2,4)-dienoyl-CoA isomerase (trans-3,cis-5-dodecadienoyl-CoA) | trans-3,cis-5-dodecadienoyl-CoA [peroxisome] + 0.00182455 prot_Q6CF43 [cytoplasm] => trans-2,trans-4-dodecadienoyl-CoA [peroxisome] | several | - | YALI0B10406g | -
acyl-CoA oxidase (cis-dodec-5-enoyl-CoA) | cis-dodec-5-enoyl-CoA + oxygen => trans-2,cis-5-dodecadienoyl-CoA + hydrogen peroxide | peroxisome | - | YALI0D27654g | -
acyl-CoA oxidase (cis-dodec-5-enoyl-CoA) | cis-dodec-5-enoyl-CoA [peroxisome] + oxygen [peroxisome] + 2.53363 prot_F2Z630 [cytoplasm] => trans-2,cis-5-dodecadienoyl-CoA [peroxisome] + hydrogen peroxide [peroxisome] | several | - | YALI0C23859g | -
acyl-CoA oxidase (cis-tetradec-7-enoyl-CoA) | cis-tetradec-7-enoyl-CoA + oxygen => trans-2,cis-7-tetradecadienoyl-CoA + hydrogen peroxide | peroxisome | - | YALI0D27654g | -
acyl-CoA oxidase (cis-tetradec-7-enoyl-CoA) | cis-tetradec-7-enoyl-CoA [peroxisome] + oxygen [peroxisome] + 2.53363 prot_F2Z630 [cytoplasm] => trans-2,cis-7-tetradecadienoyl-CoA [peroxisome] + hydrogen peroxide [peroxisome] | several | - | YALI0C23859g | -
acyl-CoA oxidase (palmitoleoyl-CoA) | palmitoleoyl-CoA + oxygen => trans-2,cis-9-hexadecadienoyl-CoA + hydrogen peroxide | peroxisome | - | YALI0D27654g | -
acyl-CoA oxidase (palmitoleoyl-CoA) | palmitoleoyl-CoA [peroxisome] + oxygen [peroxisome] + 2.37085 prot_F2Z630 [cytoplasm] => trans-2,cis-9-hexadecadienoyl-CoA [peroxisome] + hydrogen peroxide [peroxisome] | several | - | YALI0C23859g | -
fatty-acid--CoA ligase (octadecanoate), peroxisome | CoA [peroxisome] + ATP [peroxisome] + stearate [peroxisome] + 28.6162 prot_Q6C5Q8 [cytoplasm] => stearoyl-CoA [peroxisome] + AMP [peroxisome] + diphosphate [peroxisome] | several | - | YALI0E16016g | -
fatty-acid--CoA ligase (octadecenoate), peroxisome | oleate [peroxisome] + CoA [peroxisome] + ATP [peroxisome] + 26.5543 prot_Q6C5Q8 [cytoplasm] => oleoyl-CoA [peroxisome] + AMP [peroxisome] + diphosphate [peroxisome] | several | - | YALI0E16016g | -
acyl-CoA oxidase (oleoyl-CoA) | oleoyl-CoA [peroxisome] + oxygen [peroxisome] + 2.36514 prot_O74935 [cytoplasm] => trans-2,cis-9-octadecadienoyl-CoA [peroxisome] + hydrogen peroxide [peroxisome] | several | - | YALI0F10857g | -
2-enoyl-CoA hydratase (3-hydroxy-cis-octadec-9-enoyl-CoA) | trans-2,cis-9-octadecadienoyl-CoA [peroxisome] + H2O [peroxisome] + 0.375386 prot_F2Z6I5 [cytoplasm] => (R)-3-hydroxy-cis-octadec-9-enoyl-CoA [peroxisome] | several | - | YALI0E15378g | -
3-hydroxyacyl-CoA dehydrogenase (3-oxo-cis-octadec-9-enoyl-CoA) | NAD [peroxisome] + (R)-3-hydroxy-cis-octadec-9-enoyl-CoA [peroxisome] + 0.375386 prot_F2Z6I5 [cytoplasm] => H+_p+1 [peroxisome] + NADH [peroxisome] + 3-oxo-cis-octadec-9-enoyl-CoA [peroxisome] | several | - | YALI0E15378g | -
acetyl-CoA C-acyltransferase (cis-hexadec-7-enoyl-CoA) | 3-oxo-cis-octadec-9-enoyl-CoA [peroxisome] + CoA [peroxisome] + 1.86259 prot_Q05493 [cytoplasm] => cis-hexadec-7-enoyl-CoA [peroxisome] + acetyl-CoA [peroxisome] | several | - | YALI0E18568g | -
acyl-CoA oxidase (cis-hexadec-7-enoyl-CoA) | cis-hexadec-7-enoyl-CoA [peroxisome] + oxygen [peroxisome] + 2.88902 prot_O74935 [cytoplasm] => trans-2,cis-7-hexadecadienoyl-CoA [peroxisome] + hydrogen peroxide [peroxisome] | several | - | YALI0F10857g | -
2-enoyl-CoA hydratase (3-hydroxy-cis-hexadec-7-enoyl-CoA) | trans-2,cis-7-hexadecadienoyl-CoA [peroxisome] + H2O [peroxisome] + 0.375386 prot_F2Z6I5 [cytoplasm] => (R)-3-hydroxy-cis-hexadec-7-enoyl-CoA [peroxisome] | several | - | YALI0E15378g | -
3-hydroxyacyl-CoA dehydrogenase (3-oxo-cis-hexadec-7-enoyl-CoA) | NAD [peroxisome] + (R)-3-hydroxy-cis-hexadec-7-enoyl-CoA [peroxisome] + 0.375386 prot_F2Z6I5 [cytoplasm] => H+_p+1 [peroxisome] + NADH [peroxisome] + 3-oxo-cis-hexadec-7-enoyl-CoA [peroxisome] | several | - | YALI0E15378g | -
acetyl-CoA C-acyltransferase (cis-tetradec-5-enoyl-CoA) | 3-oxo-cis-hexadec-7-enoyl-CoA [peroxisome] + CoA [peroxisome] + 1.86259 prot_Q05493 [cytoplasm] => cis-tetradec-5-enoyl-CoA [peroxisome] + acetyl-CoA [peroxisome] | several | - | YALI0E18568g | -
acyl-CoA oxidase (cis-tetradec-5-enoyl-CoA) | cis-tetradec-5-enoyl-CoA [peroxisome] + oxygen [peroxisome] + 2.28537 prot_O74935 [cytoplasm] => trans-2,cis-5-tetradecadienoyl-CoA [peroxisome] + hydrogen peroxide [peroxisome] | several | - | YALI0F10857g | -
2-enoyl-CoA hydratase (3-hydroxy-cis-tetradec-5-enoyl-CoA) | trans-2,cis-5-tetradecadienoyl-CoA [peroxisome] + H2O [peroxisome] + 0.375386 prot_F2Z6I5 [cytoplasm] => (R)-3-hydroxy-cis-tetradec-5-enoyl-CoA [peroxisome] | several | - | YALI0E15378g | -
3-hydroxyacyl-CoA dehydrogenase (3-oxo-cis-tetradec-5-enoyl-CoA) | NAD [peroxisome] + (R)-3-hydroxy-cis-tetradec-5-enoyl-CoA [peroxisome] + 0.375386 prot_F2Z6I5 [cytoplasm] => H+_p+1 [peroxisome] + NADH [peroxisome] + 3-oxo-cis-tetradec-5-enoyl-CoA [peroxisome] | several | - | YALI0E15378g | -
acetyl-CoA C-acyltransferase (cis-dodec-3-enoyl-CoA) | 3-oxo-cis-tetradec-5-enoyl-CoA [peroxisome] + CoA [peroxisome] + 1.86259 prot_Q05493 [cytoplasm] => cis-dodec-3-enoyl-CoA [peroxisome] + acetyl-CoA [peroxisome] | several | - | YALI0E18568g | -
delta3,delta2-enoyl-CoA isomerase (cis-dodec-3-enoyl-CoA) | cis-dodec-3-enoyl-CoA [peroxisome] + 0.881071 prot_Q6CF43 [cytoplasm] => trans-dodec-2-enoyl-CoA [peroxisome] | several | - | YALI0B10406g | -
delta3,delta2-enoyl-CoA isomerase (trans-2,cis-5-tetradecadienoyl-CoA) | trans-2,cis-5-tetradecadienoyl-CoA [peroxisome] + 0.00182455 prot_Q6CF43 [cytoplasm] => trans-3,cis-5-tetradecadienoyl-CoA [peroxisome] | several | - | YALI0B10406g | -
delta(3,5)-delta(2,4)-dienoyl-CoA isomerase (trans-3,cis-5-tetradecadienoyl-CoA) | trans-3,cis-5-tetradecadienoyl-CoA [peroxisome] + 0.00182455 prot_Q6CF43 [cytoplasm] => trans-2,trans-4-tetradecadienoyl-CoA [peroxisome] | several | - | YALI0B10406g | -
acyl-CoA oxidase (cis-tetradec-5-enoyl-CoA) | cis-tetradec-5-enoyl-CoA + oxygen => trans-2,cis-5-tetradecadienoyl-CoA + hydrogen peroxide | peroxisome | - | YALI0D27654g | -
acyl-CoA oxidase (cis-tetradec-5-enoyl-CoA) | cis-tetradec-5-enoyl-CoA [peroxisome] + oxygen [peroxisome] + 2.34025 prot_F2Z630 [cytoplasm] => trans-2,cis-5-tetradecadienoyl-CoA [peroxisome] + hydrogen peroxide [peroxisome] | several | - | YALI0C23859g | -
acyl-CoA oxidase (cis-hexadec-7-enoyl-CoA) | cis-hexadec-7-enoyl-CoA + oxygen => trans-2,cis-7-hexadecadienoyl-CoA + hydrogen peroxide | peroxisome | - | YALI0D27654g | -
acyl-CoA oxidase (cis-hexadec-7-enoyl-CoA) | cis-hexadec-7-enoyl-CoA [peroxisome] + oxygen [peroxisome] + 2.90487 prot_F2Z630 [cytoplasm] => trans-2,cis-7-hexadecadienoyl-CoA [peroxisome] + hydrogen peroxide [peroxisome] | several | - | YALI0C23859g | -
acyl-CoA oxidase (oleoyl-CoA) | oleoyl-CoA + oxygen => trans-2,cis-9-octadecadienoyl-CoA + hydrogen peroxide | peroxisome | - | YALI0D27654g | -
acyl-CoA oxidase (oleoyl-CoA) | oleoyl-CoA [peroxisome] + oxygen [peroxisome] + 2.39529 prot_F2Z630 [cytoplasm] => trans-2,cis-9-octadecadienoyl-CoA [peroxisome] + hydrogen peroxide [peroxisome] | several | - | YALI0C23859g | -
fatty-acid--CoA ligase (arachidate), cell envelope | CoA [cell envelope] + arachidate [cell envelope] + ATP [cell envelope] + 0.824184 prot_Q6C8Q3 [cytoplasm] => AMP [cell envelope] + diphosphate [cell envelope] + icosanoyl-CoA [cell envelope] | several | - | YALI0D17864g | -
fatty-acid--CoA ligase (behenate), cell envelope | CoA [cell envelope] + behenate [cell envelope] + ATP [cell envelope] + 0.824184 prot_Q6C8Q3 [cytoplasm] => AMP [cell envelope] + diphosphate [cell envelope] + docosanoyl-CoA [cell envelope] | several | - | YALI0D17864g | -
fatty-acid--CoA ligase (lignoceric acid), cell envelope | CoA [cell envelope] + lignoceric acid [cell envelope] + ATP [cell envelope] + 0.824184 prot_Q6C8Q3 [cytoplasm] => AMP [cell envelope] + diphosphate [cell envelope] + tetracosanoyl-CoA [cell envelope] | several | - | YALI0D17864g | -
fatty-acid--CoA ligase (cerotic acid), cell envelope | CoA [cell envelope] + cerotic acid [cell envelope] + ATP [cell envelope] + 0.824184 prot_Q6C8Q3 [cytoplasm] => AMP [cell envelope] + diphosphate [cell envelope] + hexacosanoyl-CoA [cell envelope] | several | - | YALI0D17864g | -
fatty-acid--CoA ligase (behenate), ER membrane | ATP [endoplasmic reticulum membrane] + behenate [endoplasmic reticulum membrane] + CoA [endoplasmic reticulum membrane] + 0.824184 prot_Q6C8Q3 [cytoplasm] => docosanoyl-CoA [endoplasmic reticulum membrane] + AMP [endoplasmic reticulum membrane] + diphosphate [endoplasmic reticulum membrane] | several | - | YALI0D17864g | -
fatty-acid--CoA ligase (lignoceric acid), ER membrane | ATP [endoplasmic reticulum membrane] + lignoceric acid [endoplasmic reticulum membrane] + CoA [endoplasmic reticulum membrane] + 0.824184 prot_Q6C8Q3 [cytoplasm] => tetracosanoyl-CoA [endoplasmic reticulum membrane] + AMP [endoplasmic reticulum membrane] + diphosphate [endoplasmic reticulum membrane] | several | - | YALI0D17864g | -
fatty-acid--CoA ligase (cerotic acid), ER membrane | ATP [endoplasmic reticulum membrane] + cerotic acid [endoplasmic reticulum membrane] + CoA [endoplasmic reticulum membrane] + 0.824184 prot_Q6C8Q3 [cytoplasm] => hexacosanoyl-CoA [endoplasmic reticulum membrane] + AMP [endoplasmic reticulum membrane] + diphosphate [endoplasmic reticulum membrane] | several | - | YALI0D17864g | -
fatty-acid--CoA ligase (behenate), lipid particle | ATP [lipid particle] + behenate [lipid particle] + CoA [lipid particle] + 0.824184 prot_Q6C8Q3 [cytoplasm] => AMP [lipid particle] + docosanoyl-CoA [lipid particle] + diphosphate [lipid particle] | several | - | YALI0D17864g | -
fatty-acid--CoA ligase (lignoceric acid), lipid particle | ATP [lipid particle] + lignoceric acid [lipid particle] + CoA [lipid particle] + 0.824184 prot_Q6C8Q3 [cytoplasm] => AMP [lipid particle] + tetracosanoyl-CoA [lipid particle] + diphosphate [lipid particle] | several | - | YALI0D17864g | -
fatty-acid--CoA ligase (cerotic acid), lipid particle | ATP [lipid particle] + cerotic acid [lipid particle] + CoA [lipid particle] + 0.824184 prot_Q6C8Q3 [cytoplasm] => AMP [lipid particle] + hexacosanoyl-CoA [lipid particle] + diphosphate [lipid particle] | several | - | YALI0D17864g | -
acyl-CoA oxidase (octanoyl-CoA) | octanoyl-CoA [peroxisome] + oxygen [peroxisome] + 1.12581 prot_O74936 [cytoplasm] => trans-oct-2-enoyl-CoA [peroxisome] + hydrogen peroxide [peroxisome] | several | - | YALI0D24750g | -
2-enoyl-CoA hydratase (3-hydroxyoctanoyl-CoA) | trans-oct-2-enoyl-CoA [peroxisome] + H2O [peroxisome] + 1.93678 prot_F2Z6I5 [cytoplasm] => (R)-3-hydroxyoctanoyl-CoA [peroxisome] | several | - | YALI0E15378g | -
3-hydroxyacyl-CoA dehydrogenase (3-oxooctanoyl-CoA) | NAD [peroxisome] + (R)-3-hydroxyoctanoyl-CoA [peroxisome] + 2.12462 prot_F2Z6I5 [cytoplasm] => H+_p+1 [peroxisome] + NADH [peroxisome] + 3-oxooctanoyl-CoA [peroxisome] | several | - | YALI0E15378g | -
acetyl-CoA C-acyltransferase (hexanoyl-CoA) | 3-oxooctanoyl-CoA [peroxisome] + CoA [peroxisome] + 1.86259 prot_Q05493 [cytoplasm] => hexanoyl-CoA [peroxisome] + acetyl-CoA [peroxisome] | several | - | YALI0E18568g | -
acyl-CoA oxidase (hexanoyl-CoA) | hexanoyl-CoA [peroxisome] + oxygen [peroxisome] + 1.07851 prot_O74936 [cytoplasm] => trans-hex-2-enoyl-CoA [peroxisome] + hydrogen peroxide [peroxisome] | several | - | YALI0D24750g | -
2-enoyl-CoA hydratase (3-hydroxyhexanoyl-CoA) | trans-hex-2-enoyl-CoA [peroxisome] + H2O [peroxisome] + 1.88448 prot_F2Z6I5 [cytoplasm] => (R)-3-hydroxyhexanoyl-CoA [peroxisome] | several | - | YALI0E15378g | -
3-hydroxyacyl-CoA dehydrogenase (3-oxohexanoyl-CoA) | NAD [peroxisome] + (R)-3-hydroxyhexanoyl-CoA [peroxisome] + 2.76748 prot_F2Z6I5 [cytoplasm] => H+_p+1 [peroxisome] + NADH [peroxisome] + 3-oxohexanoyl-CoA [peroxisome] | several | - | YALI0E15378g | -
acetyl-CoA C-acyltransferase (butanoyl-CoA) | 3-oxohexanoyl-CoA [peroxisome] + CoA [peroxisome] + 1.86259 prot_Q05493 [cytoplasm] => butanoyl-CoA [peroxisome] + acetyl-CoA [peroxisome] | several | - | YALI0E18568g | -
acyl-CoA oxidase (butanoyl-CoA) | butanoyl-CoA [peroxisome] + oxygen [peroxisome] + 1.03391 prot_O74936 [cytoplasm] => trans-but-2-enoyl-CoA [peroxisome] + hydrogen peroxide [peroxisome] | several | - | YALI0D24750g | -
2-enoyl-CoA hydratase (3-hydroxybutanoyl-CoA) | trans-but-2-enoyl-CoA [peroxisome] + H2O [peroxisome] + 1.53565 prot_F2Z6I5 [cytoplasm] => (R)-3-hydroxybutanoyl-CoA [peroxisome] | several | - | YALI0E15378g | -
3-hydroxyacyl-CoA dehydrogenase (3-oxobutanoyl-CoA) | NAD [peroxisome] + (R)-3-hydroxybutanoyl-CoA [peroxisome] + 2.11097 prot_F2Z6I5 [cytoplasm] => H+_p+1 [peroxisome] + NADH [peroxisome] + acetoacetyl-CoA [peroxisome] | several | - | YALI0E15378g | -
acetyl-CoA C-acyltransferase (acetyl-CoA) | acetoacetyl-CoA [peroxisome] + CoA [peroxisome] + 0.808164 prot_Q05493 [cytoplasm] => 2 acetyl-CoA [peroxisome] | several | - | YALI0E18568g | -
acyl-CoA oxidase (butanoyl-CoA) | butanoyl-CoA + oxygen => trans-but-2-enoyl-CoA + hydrogen peroxide | peroxisome | - | YALI0D27654g | -
acyl-CoA oxidase (butanoyl-CoA) | butanoyl-CoA [peroxisome] + oxygen [peroxisome] + 2.17278 prot_F2Z630 [cytoplasm] => trans-but-2-enoyl-CoA [peroxisome] + hydrogen peroxide [peroxisome] | several | - | YALI0C23859g | -
acyl-CoA oxidase (hexanoyl-CoA) | hexanoyl-CoA + oxygen => trans-hex-2-enoyl-CoA + hydrogen peroxide | peroxisome | - | YALI0D27654g | -
acyl-CoA oxidase (hexanoyl-CoA) | hexanoyl-CoA [peroxisome] + oxygen [peroxisome] + 2.19518 prot_F2Z630 [cytoplasm] => trans-hex-2-enoyl-CoA [peroxisome] + hydrogen peroxide [peroxisome] | several | - | YALI0C23859g | -
acyl-CoA oxidase (octanoyl-CoA) | octanoyl-CoA + oxygen => trans-oct-2-enoyl-CoA + hydrogen peroxide | peroxisome | - | YALI0D27654g | -
acyl-CoA oxidase (octanoyl-CoA) | octanoyl-CoA [peroxisome] + oxygen [peroxisome] + 2.23341 prot_F2Z630 [cytoplasm] => trans-oct-2-enoyl-CoA [peroxisome] + hydrogen peroxide [peroxisome] | several | - | YALI0C23859g | -
glutaryl-CoA dehydrogenase | glutaryl-CoA [mitochondrion] + FAD [mitochondrion] + 5.17971 prot_Q6C3M8 [cytoplasm] + 2.22367 prot_Q6C5L8 [cytoplasm] + 2.41774 prot_Q6C8C6 [cytoplasm] => crotonoyl-CoA [mitochondrion] + CO2 [mitochondrion] + FADH2 [mitochondrion] | several | - | YALI0E33517g and YALI0E16929g and YALI0D20768g | -

Genes: YALI0E18568g, YALI0D24750g, YALI0B15059g, YALI0B19382g, YALI0D17864g, YALI0E16016g, YALI0D27654g, YALI0C23859g, YALI0F10857g, YALI0E15378g, YALI0F11935g, YALI0B10406g, YALI0C03003g, YALI0D01694g, YALI0E14322g, YALI0E33517g, YALI0E16929g, YALI0D20768g